# Biosynthesis of cofactors - Microbulbifer sp. THAF38 (part 2 of 2)
KEGG pathway mict01240
Organism: Microbulbifer sp. THAF38 (Prokaryotes > Bacteria > other Gammaproteobacteria > Microbulbifer)
Projected from a reference pathway through KEGG orthologs, so not all of it need apply to this organism.

Lipoic acid biosynthesis, plants and bacteria, octanoyl-ACP => dihydrolipoyl-E2/H (module M00881, complete in this genome):
Step 4: [Glycine cleavage system H]-N6-octanoyl-L-lysine => Dihydrolipoylprotein. [Glycine cleavage system H]-N6-octanoyl-L-lysine + [Fe-S] cluster scaffold protein carrying a [4Fe-4S]2+ cluster + 2 S-Adenosyl-L-methionine + 2 Reduced [2Fe-2S] ferredoxin + 8 H+ <=> Dihydrolipoylprotein + [Fe-S] cluster scaffold protein + 2 Hydrogen sulfide + 4 Fe2+ + 2 L-Methionine + 2 5'-Deoxyadenosine + 2 Oxidized [2Fe-2S] ferredoxin (R12424, EC 2.8.1.8). Catalysed by lipoyl synthase: lipA.

Glutathione biosynthesis, glutamate => glutathione (module M00118, complete in this genome):
Step 1: L-Glutamate => gamma-L-Glutamyl-L-cysteine. ATP + L-Glutamate + L-Cysteine <=> ADP + Orthophosphate + gamma-L-Glutamyl-L-cysteine (R00894, EC 6.3.2.2). Catalysed by glutamate---cysteine ligase: gshA (FIU95_20485).
Step 2: gamma-L-Glutamyl-L-cysteine => Glutathione. ATP + gamma-L-Glutamyl-L-cysteine + Glycine <=> ADP + Orthophosphate + Glutathione (R00497, EC 6.3.2.3). Catalysed by glutathione synthase: gshB (FIU95_01015).

Riboflavin biosynthesis, plants and bacteria, GTP => riboflavin/FMN/FAD (module M00125, partly present):
Step 1: GTP => 2,5-Diamino-6-(5-phospho-D-ribosylamino)pyrimidin-4(3H)-one. GTP + 4 H2O <=> Formate + 2,5-Diamino-6-(5-phospho-D-ribosylamino)pyrimidin-4(3H)-one + 2 Orthophosphate (R00425, EC 3.5.4.25). Catalysed by GTP cyclohydrolase II: ribA (FIU95_17755); 3,4-dihydroxy 2-butanone 4-phosphate synthase / GTP cyclohydrolase II: ribB (FIU95_17785).
Step 2: 2,5-Diamino-6-(5-phospho-D-ribosylamino)pyrimidin-4(3H)-one => 5-Amino-6-(5'-phosphoribosylamino)uracil. 2,5-Diamino-6-(5-phospho-D-ribosylamino)pyrimidin-4(3H)-one + H2O <=> 5-Amino-6-(5'-phosphoribosylamino)uracil + Ammonia (R03459, EC 3.5.4.26). Catalysed by diaminohydroxyphosphoribosylaminopyrimidine deaminase / 5-amino-6-(5-phosphoribosylamino)uracil reductase: ribD (FIU95_17795).
Step 3: 5-Amino-6-(5'-phosphoribosylamino)uracil => 5-Amino-6-(5'-phospho-D-ribitylamino)uracil. 5-Amino-6-(5'-phospho-D-ribitylamino)uracil + NADP+ <=> 5-Amino-6-(5'-phosphoribosylamino)uracil + NADPH + H+ (R03458, EC 1.1.1.193). Catalysed by diaminohydroxyphosphoribosylaminopyrimidine deaminase / 5-amino-6-(5-phosphoribosylamino)uracil reductase: ribD.
Step 4: 5-Amino-6-(5'-phospho-D-ribitylamino)uracil => 5-Amino-6-(1-D-ribitylamino)uracil. Reaction R07280. No gene is listed for this step.
Step 5: New starting compound: D-Ribulose 5-phosphate => L-3,4-Dihydroxybutan-2-one 4-phosphate. D-Ribulose 5-phosphate <=> L-3,4-Dihydroxybutan-2-one 4-phosphate + Formate (R07281, EC 4.1.99.12). Catalysed by 3,4-dihydroxy 2-butanone 4-phosphate synthase / GTP cyclohydrolase II: ribB.
Step 6: 5-Amino-6-(1-D-ribitylamino)uracil + L-3,4-Dihydroxybutan-2-one 4-phosphate => 6,7-Dimethyl-8-(D-ribityl)lumazine. 5-Amino-6-(1-D-ribitylamino)uracil + L-3,4-Dihydroxybutan-2-one 4-phosphate <=> 6,7-Dimethyl-8-(D-ribityl)lumazine + 2 H2O + Orthophosphate (R04457, EC 2.5.1.78). Catalysed by 6,7-dimethyl-8-ribityllumazine synthase: ribE1 (FIU95_17780).
Step 7: 6,7-Dimethyl-8-(D-ribityl)lumazine => Riboflavin. 2 6,7-Dimethyl-8-(D-ribityl)lumazine <=> Riboflavin + 5-Amino-6-(1-D-ribitylamino)uracil (R00066, EC 2.5.1.9). Catalysed by riboflavin synthase: ribE2 (FIU95_17790).
Step 8: Riboflavin => FMN. ATP + Riboflavin <=> ADP + FMN (R00549, EC 2.7.1.26). Catalysed by riboflavin kinase / FMN adenylyltransferase: ribF (FIU95_02655).
Step 9: FMN => FAD. ATP + FMN <=> Diphosphate + FAD (R00161, EC 2.7.7.2). Catalysed by riboflavin kinase / FMN adenylyltransferase: ribF.

Pimeloyl-ACP biosynthesis, BioC-BioH pathway, malonyl-ACP => pimeloyl-ACP (module M00572, partly present):
Step 1: Malonyl-[acyl-carrier protein] => Malonyl-[acp] methyl ester. S-Adenosyl-L-methionine + Malonyl-[acyl-carrier protein] <=> S-Adenosyl-L-homocysteine + Malonyl-[acp] methyl ester (R09543, EC 2.1.1.197). Catalysed by malonyl-CoA O-methyltransferase: bioC (FIU95_01715).
Step 2: Malonyl-[acp] methyl ester => 3-Ketoglutaryl-[acp] methyl ester. Malonyl-[acp] methyl ester + Malonyl-[acyl-carrier protein] <=> 3-Ketoglutaryl-[acp] methyl ester + CO2 + Acyl-carrier protein (R10115, EC 2.3.1.179, 2.3.1.41). Catalysed by 3-oxoacyl-[acyl-carrier-protein] synthase I: fabB (FIU95_02575); 3-oxoacyl-[acyl-carrier-protein] synthase II: fabF1 (FIU95_09045).
Step 3: 3-Ketoglutaryl-[acp] methyl ester => 3-Hydroxyglutaryl-[acp] methyl ester. 3-Ketoglutaryl-[acp] methyl ester + NADPH + H+ <=> 3-Hydroxyglutaryl-[acp] methyl ester + NADP+ (R10116, EC 1.1.1.100). Catalysed by 3-oxoacyl-[acyl-carrier protein] reductase: fabG2 (FIU95_05475), fabG3 (FIU95_09035).
Step 4: 3-Hydroxyglutaryl-[acp] methyl ester => Enoylglutaryl-[acp] methyl ester. 3-Hydroxyglutaryl-[acp] methyl ester <=> Enoylglutaryl-[acp] methyl ester + H2O (R10117, EC 4.2.1.59). Catalysed by 3-hydroxyacyl-[acyl-carrier-protein] dehydratase: fabZ (FIU95_06375).
Step 5: Enoylglutaryl-[acp] methyl ester => Glutaryl-[acp] methyl ester. Reaction R10118. No gene is listed for this step.
Step 6: Glutaryl-[acp] methyl ester => 3-Ketopimeloyl-[acp] methyl ester. Glutaryl-[acp] methyl ester + Malonyl-[acyl-carrier protein] <=> 3-Ketopimeloyl-[acp] methyl ester + CO2 + Acyl-carrier protein (R10119, EC 2.3.1.179, 2.3.1.41). Catalysed by 3-oxoacyl-[acyl-carrier-protein] synthase I: fabB; 3-oxoacyl-[acyl-carrier-protein] synthase II: fabF1.
Step 7: 3-Ketopimeloyl-[acp] methyl ester => 3-Hydroxypimeloyl-[acp] methyl ester. 3-Ketopimeloyl-[acp] methyl ester + NADPH + H+ <=> 3-Hydroxypimeloyl-[acp] methyl ester + NADP+ (R10120, EC 1.1.1.100). Catalysed by 3-oxoacyl-[acyl-carrier protein] reductase: fabG2, fabG3.
Step 8: 3-Hydroxypimeloyl-[acp] methyl ester => Enoylpimeloyl-[acp] methyl ester. 3-Hydroxypimeloyl-[acp] methyl ester <=> Enoylpimeloyl-[acp] methyl ester + H2O (R10121, EC 4.2.1.59). Catalysed by 3-hydroxyacyl-[acyl-carrier-protein] dehydratase: fabZ.
Step 9: Enoylpimeloyl-[acp] methyl ester => Pimeloyl-[acyl-carrier protein] methyl ester. Reaction R10122. No gene is listed for this step.
Step 10: Pimeloyl-[acyl-carrier protein] methyl ester => Pimeloyl-[acyl-carrier protein]. Reaction R09725. No gene is listed for this step.

Thiamine biosynthesis, prokaryotes, AIR (+ DXP/glycine) => TMP/TPP (module M00895, partly present):
Step 1: Sulfur-carrier protein => Adenylyl-[sulfur-carrier protein]. Reaction R07459. No gene is listed for this step.
Step 2: Adenylyl-[sulfur-carrier protein] => Thiocarboxy-[sulfur-carrier protein]. [Enzyme]-S-sulfanylcysteine + Adenylyl-[sulfur-carrier protein] + Reduced acceptor <=> AMP + Thiocarboxy-[sulfur-carrier protein] + [Enzyme]-cysteine + Acceptor (R07461, EC 2.8.1.4). Catalysed by tRNA uracil 4-sulfurtransferase: thiI (FIU95_19875).
Step 3: New starting compound: Glycine => Iminoglycine. Glycine + Oxygen <=> Iminoglycine + Hydrogen peroxide (R07463, EC 1.4.3.19). Catalysed by glycine oxidase: thiO (FIU95_06055).
Step 4: 1-Deoxy-D-xylulose 5-phosphate + Iminoglycine + Thiocarboxy-[sulfur-carrier protein] => 2-[(2R,5Z)-2-Carboxy-4-methylthiazol-5(2H)-ylidene]ethyl phosphate. 1-Deoxy-D-xylulose 5-phosphate + Iminoglycine + Thiocarboxy-[sulfur-carrier protein] <=> 2-[(2R,5Z)-2-Carboxy-4-methylthiazol-5(2H)-ylidene]ethyl phosphate + Sulfur-carrier protein + 2 H2O (R10247, EC 2.8.1.10). Catalysed by thiazole synthase: thiG (FIU95_06065).
Step 5: 2-[(2R,5Z)-2-Carboxy-4-methylthiazol-5(2H)-ylidene]ethyl phosphate => 2-(2-Carboxy-4-methylthiazol-5-yl)ethyl phosphate. Reaction R09977. No gene is listed for this step.
Step 6: New starting compound: Aminoimidazole ribotide => 4-Amino-2-methyl-5-(phosphooxymethyl)pyrimidine. Aminoimidazole ribotide + S-Adenosyl-L-methionine <=> 4-Amino-2-methyl-5-(phosphooxymethyl)pyrimidine + 5'-Deoxyadenosine + L-Methionine + Formate + CO (R03472, EC 4.1.99.17). Catalysed by phosphomethylpyrimidine synthase: thiC (FIU95_06050).
Step 7: 4-Amino-2-methyl-5-(phosphooxymethyl)pyrimidine => 4-Amino-5-hydroxymethyl-2-methylpyrimidine diphosphate. ATP + 4-Amino-2-methyl-5-(phosphooxymethyl)pyrimidine <=> ADP + 4-Amino-5-hydroxymethyl-2-methylpyrimidine diphosphate (R04509, EC 2.7.4.7). Catalysed by hydroxymethylpyrimidine/phosphomethylpyrimidine kinase: thiD (FIU95_02165); hydroxymethylpyrimidine kinase / phosphomethylpyrimidine kinase / thiamine-phosphate diphosphorylase: thiE (FIU95_06070).
Step 8: 4-Amino-5-hydroxymethyl-2-methylpyrimidine diphosphate + 2-(2-Carboxy-4-methylthiazol-5-yl)ethyl phosphate => Thiamin monophosphate. 4-Amino-5-hydroxymethyl-2-methylpyrimidine diphosphate + 2-(2-Carboxy-4-methylthiazol-5-yl)ethyl phosphate <=> Thiamin monophosphate + Diphosphate + CO2 (R10712, EC 2.5.1.3). Catalysed by hydroxymethylpyrimidine kinase / phosphomethylpyrimidine kinase / thiamine-phosphate diphosphorylase: thiE.
Step 9: Thiamin monophosphate => Thiamin diphosphate. ATP + Thiamin monophosphate <=> ADP + Thiamin diphosphate (R00617, EC 2.7.4.16). Catalysed by thiamine-monophosphate kinase: thiL (FIU95_17770).

De novo pyrimidine biosynthesis, glutamine (+ PRPP) => UMP (module M00051, partly present):
Step 1: L-Glutamine => Carbamoyl phosphate. 2 ATP + L-Glutamine + HCO3- + H2O <=> 2 ADP + Orthophosphate + L-Glutamate + Carbamoyl phosphate (R00575, EC 6.3.5.5). Catalysed by carbamoyl-phosphate synthase large subunit: carB (FIU95_17205); carbamoyl-phosphate synthase small subunit: carA (FIU95_17210).
Step 2: Carbamoyl phosphate => N-Carbamoyl-L-aspartate. Carbamoyl phosphate + L-Aspartate <=> Orthophosphate + N-Carbamoyl-L-aspartate (R01397, EC 2.1.3.2). Catalysed by aspartate carbamoyltransferase catalytic subunit: pyrB (FIU95_04540).
Step 3: N-Carbamoyl-L-aspartate => (S)-Dihydroorotate. (S)-Dihydroorotate + H2O <=> N-Carbamoyl-L-aspartate (R01993, EC 3.5.2.3). Catalysed by dihydroorotase: pyrC (FIU95_05365).
Step 4: (S)-Dihydroorotate => Orotate. (S)-Dihydroorotate + Quinone <=> Orotate + Hydroquinone (R01868, EC 1.3.5.2). Catalysed by dihydroorotate dehydrogenase: pyrD (FIU95_08680).
Step 5: Orotate + 5-Phospho-alpha-D-ribose 1-diphosphate => Orotidine 5'-phosphate. Orotidine 5'-phosphate + Diphosphate <=> Orotate + 5-Phospho-alpha-D-ribose 1-diphosphate (R01870, EC 2.4.2.10). Catalysed by orotate phosphoribosyltransferase: pyrE (FIU95_20655).
Step 6: Orotidine 5'-phosphate => UMP. Orotidine 5'-phosphate <=> UMP + CO2 (R00965, EC 4.1.1.23). Catalysed by orotidine-5'-phosphate decarboxylase: pyrF (FIU95_07185).

Ascorbate biosynthesis, animals, glucose-1P => ascorbate (module M00129, partly present):
Step 1: D-Glucose 1-phosphate => UDP-glucose. UTP + D-Glucose 1-phosphate <=> Diphosphate + UDP-glucose (R00289, EC 2.7.7.9). Catalysed by UTP--glucose-1-phosphate uridylyltransferase: gtaB (FIU95_02585), galU (FIU95_04300).
Step 2: UDP-glucose => UDP-glucuronate. UDP-glucose + H2O + 2 NAD+ <=> UDP-glucuronate + 2 NADH + 2 H+ (R00286, EC 1.1.1.22). Catalysed by UDPglucose 6-dehydrogenase: ywqF (FIU95_19000).
Step 3: UDP-glucuronate => beta-D-Glucuronoside. Reaction R01383. No gene is listed for this step.
Step 4: beta-D-Glucuronoside => D-Glucuronate. Reaction R01478. No gene is listed for this step.
Step 5: D-Glucuronate => L-Gulonate. Reaction R01481. No gene is listed for this step.
Step 6: L-Gulonate => L-Gulono-1,4-lactone. L-Gulono-1,4-lactone + H2O <=> L-Gulonate (R02933, EC 3.1.1.17). Catalysed by gluconolactonase: gnl1 (FIU95_05825), gnl2 (FIU95_11080).
Step 7: L-Gulono-1,4-lactone => Ascorbate. L-Gulono-1,4-lactone + Oxygen <=> L-xylo-Hexulonolactone + Hydrogen peroxide (R03184, EC 1.1.3.8). Catalysed by L-gulonolactone oxidase: FIU95_07405. Then: Ascorbate <=> L-xylo-Hexulonolactone (R00647). Non-enzymatic. Alternatively: L-Gulono-1,4-lactone + Oxygen <=> Ascorbate + Hydrogen peroxide (R10053, EC 1.1.3.8). Catalysed by L-gulonolactone oxidase: FIU95_07405.

C1-unit interconversion, prokaryotes (module M00140, partly present):
Step 1: Tetrahydrofolate => 5,10-Methylenetetrahydrofolate. 5,10-Methylenetetrahydrofolate + Glycine + H2O <=> Tetrahydrofolate + L-Serine (R00945, EC 2.1.2.1). Catalysed by glycine hydroxymethyltransferase: glyA2 (FIU95_17805).
Step 2: 5,10-Methylenetetrahydrofolate <=> 5,10-Methenyltetrahydrofolate. 5,10-Methylenetetrahydrofolate + NADP+ <=> 5,10-Methenyltetrahydrofolate + NADPH (R01220, EC 1.5.1.5). Catalysed by methylenetetrahydrofolate dehydrogenase (NADP+) / methenyltetrahydrofolate cyclohydrolase: folD (FIU95_08365).
Step 3: 5,10-Methenyltetrahydrofolate <=> 10-Formyltetrahydrofolate. 5,10-Methenyltetrahydrofolate + H2O <=> 10-Formyltetrahydrofolate + H+ (R01655, EC 3.5.4.9). Catalysed by methylenetetrahydrofolate dehydrogenase (NADP+) / methenyltetrahydrofolate cyclohydrolase: folD.
Step 4: 10-Formyltetrahydrofolate => Tetrahydrofolate. Reaction R00943. No gene is listed for this step.

Further reactions:
  1,4-Dihydroxy-2-naphthoyl-CoA => 1,4-Dihydroxy-2-naphthoate. 1,4-Dihydroxy-2-naphthoyl-CoA + H2O <=> 1,4-Dihydroxy-2-naphthoate + CoA (R07262, EC 3.1.2.28). Catalysed by 1,4-dihydroxy-2-naphthoyl-CoA hydrolase: FIU95_18370.
  Hydrogenobyrinate a,c diamide => Cob(II)yrinate a,c diamide. Hydrogenobyrinate a,c diamide + Cobalt ion + ATP + H2O <=> Cob(II)yrinate a,c diamide + Orthophosphate + ADP + H+ (R05227, EC 6.6.1.2). Catalysed by cobaltochelatase CobN: cobN (FIU95_12265); cobaltochelatase CobS: cobS (FIU95_21360).
  Demethylmenaquinol => Menaquinol. Demethylmenaquinol + S-Adenosyl-L-methionine <=> Menaquinol + S-Adenosyl-L-homocysteine (R09736, EC 2.1.1.163). Catalysed by demethylmenaquinone methyltransferase / 2-methoxy-6-polyprenyl-1,4-benzoquinol methylase: ubiE3.
  Cob(II)yrinate a,c diamide => Adenosyl cobyrinate a,c diamide. 2 ATP + 2 Cob(II)yrinate a,c diamide + [Reduced NADPH---hemoprotein reductase] <=> 2 Triphosphate + 2 Adenosyl cobyrinate a,c diamide + [Oxidized NADPH---hemoprotein reductase] (R12184, EC 2.5.1.17). Catalysed by cob(I)alamin adenosyltransferase: btuR (FIU95_17930).
  Coproporphyrin III => Fe-coproporphyrin III. Fe-coproporphyrin III + 2 H+ <=> Coproporphyrin III + Fe2+ (R11329, EC 4.99.1.9). Catalysed by protoporphyrin/coproporphyrin ferrochelatase: hemH.
  L-Tryptophan => L-Formylkynurenine. L-Tryptophan + Oxygen <=> L-Formylkynurenine (R00678, EC 1.13.11.11). Catalysed by tryptophan 2,3-dioxygenase: kynA (FIU95_03255).
  Thiamin monophosphate => Thiamine. Thiamin monophosphate + H2O <=> Thiamine + Orthophosphate (R02135, EC 3.1.3.1). Catalysed by alkaline phosphatase: phoA1, phoA2.
  3-Aminopropanal => beta-Alanine. 3-Aminopropanal + NAD+ + H2O <=> beta-Alanine + NADH + H+ (R00904, EC 1.2.1.3). Catalysed by aldehyde dehydrogenase (NAD+): alkH (FIU95_05440), ald2 (FIU95_14300).
  8-Amino-7-(carboxyamino)nonanoate => Dethiobiotin. 8-Amino-7-(carboxyamino)nonanoate + ATP <=> Dethiobiotin + ADP + Orthophosphate (R12934, EC 6.3.3.3). Catalysed by dethiobiotin synthetase: bioD1.
  Chorismate => 4-Amino-4-deoxychorismate. Chorismate + L-Glutamine <=> 4-Amino-4-deoxychorismate + L-Glutamate (R01716, EC 2.6.1.85). Catalysed by para-aminobenzoate synthetase component I: pabB (FIU95_09155).
  4-Amino-4-deoxychorismate => 4-Aminobenzoate. 4-Amino-4-deoxychorismate <=> 4-Aminobenzoate + Pyruvate (R05553, EC 4.1.3.38). Catalysed by 4-amino-4-deoxychorismate lyase: pabC (FIU95_09050).
  Phylloquinone => Phylloquinol. Phylloquinone + NADH + H+ <=> Phylloquinol + NAD+ (R03816, EC 1.6.5.2). Catalysed by NAD(P)H dehydrogenase (quinone): FIU95_14505.
  Heme => Heme O. Heme + H2O + trans,trans-Farnesyl diphosphate <=> Heme O + Diphosphate (R07411, EC 2.5.1.141). Catalysed by heme o synthase: ctaB (FIU95_00250).
  Heme O => Heme A. Heme O + H2O + 2 Acceptor <=> Heme A + 2 Reduced acceptor (R07412, EC 1.17.99.9). Catalysed by heme a synthase: ctaA (FIU95_00245).
  GTP => 7,8-Dihydroneopterin 3'-triphosphate. GTP + H2O <=> 7,8-Dihydroneopterin 3'-triphosphate + Formate (R00424, EC 3.5.4.16). Catalysed by GTP cyclohydrolase IA: folE.
  4-Methyl-5-(2-phosphooxyethyl)thiazole + 4-Amino-5-hydroxymethyl-2-methylpyrimidine diphosphate => Thiamin monophosphate. 4-Amino-5-hydroxymethyl-2-methylpyrimidine diphosphate + 4-Methyl-5-(2-phosphooxyethyl)thiazole <=> Diphosphate + Thiamin monophosphate (R03223, EC 2.5.1.3). Catalysed by hydroxymethylpyrimidine kinase / phosphomethylpyrimidine kinase / thiamine-phosphate diphosphorylase: thiE.
  Menaquinone => Menaquinol. Menaquinone + H+ + NADH <=> Menaquinol + NAD+ (R02964, EC 1.6.5.2). Catalysed by NAD(P)H dehydrogenase (quinone): FIU95_14505.
  NAD+ => NADP+. ATP + NAD+ <=> ADP + NADP+ (R00104, EC 2.7.1.23). Catalysed by NAD+ kinase: ppnK (FIU95_08580).
  Dihydrofolate <=> Folate. Dihydrofolate + NAD+ <=> Folate + NADH + H+ (R02235, EC 1.5.1.3). Catalysed by dihydrofolate reductase: dhfrIII.
  Folate => Tetrahydrofolate. Tetrahydrofolate + 2 NAD+ <=> Folate + 2 NADH + 2 H+ (R00937, EC 1.5.1.3). Catalysed by dihydrofolate reductase: dhfrIII.
  Tetrahydrofolate <=> THF-L-glutamate. ATP + Tetrahydrofolate + L-Glutamate <=> ADP + Orthophosphate + THF-L-glutamate (R00942, EC 6.3.2.17). Catalysed by dihydrofolate synthase / folylpolyglutamate synthase: folC.
  Folate => Tetrahydrofolate. Tetrahydrofolate + 2 NADP+ <=> Folate + 2 NADPH + 2 H+ (R00940, EC 1.5.1.3). Catalysed by dihydrofolate reductase: dhfrIII.
  Dihydrofolate <=> Folate. Dihydrofolate + NADP+ <=> Folate + NADPH + H+ (R02236, EC 1.5.1.3). Catalysed by dihydrofolate reductase: dhfrIII.
  4-Amino-5-hydroxymethyl-2-methylpyrimidine => 4-Amino-2-methyl-5-(phosphooxymethyl)pyrimidine. ATP + 4-Amino-5-hydroxymethyl-2-methylpyrimidine <=> ADP + 4-Amino-2-methyl-5-(phosphooxymethyl)pyrimidine (R03471, EC 2.7.1.49). Catalysed by hydroxymethylpyrimidine/phosphomethylpyrimidine kinase: thiD; hydroxymethylpyrimidine kinase / phosphomethylpyrimidine kinase / thiamine-phosphate diphosphorylase: thiE.
  Enzyme N6-(dihydrolipoyl)lysine <=> Enzyme N6-(lipoyl)lysine. Enzyme N6-(dihydrolipoyl)lysine + NAD+ <=> Enzyme N6-(lipoyl)lysine + NADH + H+ (R07618, EC 1.8.1.4). Catalysed by dihydrolipoyl dehydrogenase: lpd (FIU95_15260).
  L-Methionine => S-Adenosyl-L-methionine. Orthophosphate + Diphosphate + S-Adenosyl-L-methionine <=> ATP + L-Methionine + H2O (R00177, EC 2.5.1.6). Catalysed by S-adenosylmethionine synthetase: rmlD2 (FIU95_04525), metK (FIU95_20330).
  Cob(I)alamin => Cobamide coenzyme. ATP + Cob(I)alamin <=> Triphosphate + Cobamide coenzyme (R01492, EC 2.5.1.17). Catalysed by cob(I)alamin adenosyltransferase: btuR.
  Biopterin => Tetrahydrobiopterin. Tetrahydrobiopterin + 2 NADP+ <=> Biopterin + 2 NADPH + 2 H+ (R01812, EC 1.5.1.33). Catalysed by pteridine reductase: fabG1 (FIU95_01950).
  3-(4-Hydroxyphenyl)pyruvate => Homogentisate. 3-(4-Hydroxyphenyl)pyruvate + Oxygen <=> Homogentisate + CO2 (R02521, EC 1.13.11.27). Catalysed by 4-hydroxyphenylpyruvate dioxygenase: hpd (FIU95_00490).
  L-Cysteine => [Enzyme]-S-sulfanylcysteine. [Enzyme]-cysteine + L-Cysteine <=> [Enzyme]-S-sulfanylcysteine + L-Alanine (R07460, EC 2.8.1.7). Catalysed by cysteine desulfurase: iscS1 (FIU95_04635), iscS2 (FIU95_15375).
  Biopterin => 7,8-Dihydrobiopterin. 7,8-Dihydrobiopterin + NADP+ <=> Biopterin + NADPH + H+ (R12644, EC 1.5.1.33). Catalysed by pteridine reductase: fabG1.
  7,8-Dihydrobiopterin => Tetrahydrobiopterin. Tetrahydrobiopterin + NADP+ <=> 7,8-Dihydrobiopterin + NADPH + H+ (R11765, EC 1.5.1.3, 1.5.1.33). Catalysed by dihydrofolate reductase: dhfrIII; pteridine reductase: fabG1.
  THF-polyglutamate <=> THF-polyglutamate. ATP + THF-polyglutamate(n) + L-Glutamate <=> ADP + Orthophosphate + THF-polyglutamate(n+1) (R04241, EC 6.3.2.17). Catalysed by dihydrofolate synthase / folylpolyglutamate synthase: folC.

Modules complete in this genome:
  Tetrahydrofolate biosynthesis, GTP => THF (M00126)
  Adenine ribonucleotide biosynthesis, IMP => ADP,ATP (M00049)
  Pyrimidine ribonucleotide biosynthesis, UMP => UDP/UTP,CDP/CTP (M00052)
  NAD biosynthesis, aspartate => quinolinate => NAD (M00115)
  Ubiquinone biosynthesis, prokaryotes, chorismate (+ polyprenyl-PP) => ubiquinol (M00117)
  Glutathione biosynthesis, glutamate => glutathione (M00118)
  Pantothenate biosynthesis, valine/L-aspartate => pantothenate (M00119)
  Coenzyme A biosynthesis, pantothenate => CoA (M00120)
  Heme biosynthesis, plants and bacteria, glutamate => heme (M00121)
  Biotin biosynthesis, pimeloyl-ACP/CoA => biotin (M00123)
  Pyridoxal phosphate biosynthesis, erythrose-4P => pyridoxal-P (M00124)
  Siroheme biosynthesis, glutamyl-tRNA => siroheme (M00846)
  Lipoic acid biosynthesis, plants and bacteria, octanoyl-ACP => dihydrolipoyl-E2/H (M00881)
  Molybdenum cofactor biosynthesis, GTP => molybdenum cofactor (M00880)
